One subsystem of AGORA2 Bacillus cereus IS195, a genome-scale metabolic model of Bacillus cereus IS195, version 2.01: 16 reactions and 24 genes.

1. 2-Hydroxy-3-oxoadipate glyoxylate-lyase (carboxylating)
   2-Hydroxy-3-oxoadipate + CO2 ⇌ 2-Oxoglutarate + glyoxylate + H+  (cytosol)
   Genes: WP_001059236.1 or IGQ_RS04640

2. glu-L[c]:ferredoxin oxidoreductase (transaminating), EC 1.4.7.1
   Oxidized ferredoxin + 2 L-glutamate ⇌ 2-Oxoglutarate + Reduced ferredoxin + L-glutamine  (cytosol)
   Genes: 1053213.3.2571_5.peg

3. Glyoxylate Oxidase
   glyoxylate + H2O + NAD+ → 2 H+ + NADH + oxalate(2-)  (cytosol)
   Genes: IGQ_RS24535 or WP_000116810.1 or WP_000716451.1

4. Glyoxylate:NADP+ oxidoreductase (CoA-oxalylating)
   CoA + glyoxylate + NADP+ ⇌ NADPH + oxalyl-CoA  (cytosol)
   Genes: WP_001081130.1 or WP_000840658.1

5. Glyoxylate synthase, reversible, EC 2.3.3.9
   CoA + H+ + L-malate ⇌ Acetyl-CoA + glyoxylate + H2O  (cytosol)
   Genes: 1053213.3.5015_44.peg

6. Glycolate dehydrogenase (NAD), EC 1.1.1.26
   glyoxylate + H+ + NADH → glycolate + NAD+  (cytosol)
   Genes: ((IGQ_RS04890 or IGQ_RS23870) and (IGQ_RS04890 or IGQ_RS23870)) or (IGQ_RS04890 or IGQ_RS23870)

7. Glycolate oxidase, EC 1.1.3.15
   glycolate + O2 → glyoxylate + Hydrogen peroxide  (cytosol)
   Genes: (WP_000209636.1 or WP_000241461.1) or (IGQ_RS09495 and IGQ_RS24480)

8. Glycolate Dehydrogenase (NADP), EC 1.1.1.79
   glyoxylate + H+ + NADPH → glycolate + NADP+  (cytosol)
   Genes: (IGQ_RS04890 or IGQ_RS23870) and (IGQ_RS04890 or IGQ_RS23870)

9. Glycolate oxidase, EC 1.1.3.15
   glycolate + Ubiquinone-8 → glyoxylate + Ubiquinol-8  (cytosol)
   Genes: unknown genes and IGQ_RS09495

10. Glycolate oxidase, EC 1.1.3.15
   glycolate + Menaquinone 8 → glyoxylate + Menaquinol 8  (cytosol)
   Genes: unknown genes and IGQ_RS09495

11. Glycolate oxidase, EC 1.1.3.15
   2-Demethylmenaquinone 8 + glycolate → 2-Demethylmenaquinol 8 + glyoxylate  (cytosol)
   Genes: IGQ_RS09495 and unknown genes

12. (R)-3-Hydroxybutanoyl-CoA:NADP+ oxidoreductase
   (R)-3-hydroxybutanoyl-CoA(4-) + NADP+ ⇌ Acetoacetyl-CoA + H+ + NADPH  (cytosol)
   Genes: (IGQ_RS24380 or WP_000250412.1) or (IGQ_RS24380 or WP_000250412.1)

13. Formate Dehydrogenase, EC 1.2.1.2
   Formate + NAD+ → CO2 + NADH  (cytosol)
   Genes: (IGQ_RS13675 or IGQ_RS10655) or (IGQ_RS13690 or IGQ_RS10650)

14. Phosphoglycolate Phosphatase, EC 3.1.3.18
   2-phosphonatoglycolate(3-) + H2O → glycolate + phosphate  (cytosol)
   Genes: IGQ_RS19865 or WP_000288837.1

15. tartronate semialdehyde reductase irreversible
   2-Hydroxy-3-oxopropanoate + H+ + NADH → D-glycerate + NAD+  (cytosol)
   Genes: IGQ_RS00560 or IGQ_RS00560

16. tartronate semialdehyde reductase, NADP, EC 1.1.1.60
   2-Hydroxy-3-oxopropanoate + H+ + NADPH ⇌ D-glycerate + NADP+  (cytosol)
   Genes: IGQ_RS00560 or IGQ_RS00560

Subsystem: Glyoxylate and dicarboxylate metabolism